2-Oxocarboxylic acid metabolism - Alicyclobacillus acidocaldarius subsp. acidocaldarius Tc-4-1
KEGG pathway aad01210
Organism: Alicyclobacillus acidocaldarius subsp. acidocaldarius Tc-4-1 (Prokaryotes > Bacteria > Bacilli > Alicyclobacillus)
Projected from a reference pathway through KEGG orthologs, so not all of it need apply to this organism.
Class: Pathway map

## Valine/isoleucine biosynthesis, pyruvate => valine / 2-oxobutanoate => isoleucine (module M00019, complete in this genome)
1) Pyruvate => (S)-2-Acetolactate. (S)-2-Acetolactate + CO2 <=> 2 Pyruvate (R00226, EC 2.2.1.6). Catalysed by acetolactate synthase I/II/III large subunit: ilvB (TC41_2355); acetolactate synthase I/III small subunit: ilvH (TC41_2354).
2) (S)-2-Acetolactate <=> 3-Hydroxy-3-methyl-2-oxobutanoic acid (R05071, EC 1.1.1.86). Catalysed by ketol-acid reductoisomerase: ilvC (TC41_2353).
3) 3-Hydroxy-3-methyl-2-oxobutanoic acid => (R)-2,3-Dihydroxy-3-methylbutanoate. (R)-2,3-Dihydroxy-3-methylbutanoate + NADP+ <=> 3-Hydroxy-3-methyl-2-oxobutanoic acid + NADPH + H+ (R04440, EC 1.1.1.86). Catalysed by ketol-acid reductoisomerase: ilvC.
* Alternative to steps 2-3: (S)-2-Acetolactate => (R)-2,3-Dihydroxy-3-methylbutanoate. (R)-2,3-Dihydroxy-3-methylbutanoate + NADP+ <=> (S)-2-Acetolactate + NADPH + H+ (R04439, EC 1.1.1.86). Catalysed by ketol-acid reductoisomerase: ilvC.
4) (R)-2,3-Dihydroxy-3-methylbutanoate => 3-Methyl-2-oxobutanoic acid. (R)-2,3-Dihydroxy-3-methylbutanoate <=> 3-Methyl-2-oxobutanoic acid + H2O (R04441, EC 4.2.1.9). Catalysed by dihydroxy-acid dehydratase: ilvD (TC41_2356).
5) 3-Methyl-2-oxobutanoic acid <=> L-Valine. L-Valine + 2-Oxoglutarate <=> 3-Methyl-2-oxobutanoic acid + L-Glutamate (R01214, EC 2.6.1.42). Catalysed by branched-chain amino acid aminotransferase: ilvE (TC41_2358).
6) New starting compound: 2-Oxobutanoate => (S)-2-Aceto-2-hydroxybutanoate. Pyruvate + 2-Oxobutanoate <=> (S)-2-Aceto-2-hydroxybutanoate + CO2 (R08648, EC 2.2.1.6). Catalysed by acetolactate synthase I/II/III large subunit: ilvB; acetolactate synthase I/III small subunit: ilvH.
7) (S)-2-Aceto-2-hydroxybutanoate <=> (R)-3-Hydroxy-3-methyl-2-oxopentanoate (R05069, EC 1.1.1.86). Catalysed by ketol-acid reductoisomerase: ilvC.
8) (R)-3-Hydroxy-3-methyl-2-oxopentanoate => (R)-2,3-Dihydroxy-3-methylpentanoate. (R)-2,3-Dihydroxy-3-methylpentanoate + NADP+ <=> (R)-3-Hydroxy-3-methyl-2-oxopentanoate + NADPH + H+ (R05068, EC 1.1.1.86). Catalysed by ketol-acid reductoisomerase: ilvC.
9) (R)-2,3-Dihydroxy-3-methylpentanoate => (S)-3-Methyl-2-oxopentanoic acid. (R)-2,3-Dihydroxy-3-methylpentanoate <=> (S)-3-Methyl-2-oxopentanoic acid + H2O (R05070, EC 4.2.1.9). Catalysed by dihydroxy-acid dehydratase: ilvD.
10) (S)-3-Methyl-2-oxopentanoic acid <=> L-Isoleucine. L-Isoleucine + 2-Oxoglutarate <=> (S)-3-Methyl-2-oxopentanoic acid + L-Glutamate (R02199, EC 2.6.1.42). Catalysed by branched-chain amino acid aminotransferase: ilvE.

## Citrate cycle, first carbon oxidation, oxaloacetate => 2-oxoglutarate (module M00010, complete in this genome)
1) Oxaloacetate + Acetyl-CoA => Citrate. Citrate + CoA <=> Acetyl-CoA + H2O + Oxaloacetate (R00351, EC 2.3.3.1, 2.3.3.5). Catalysed by citrate synthase: gltA (TC41_0773), gltA (TC41_2347).
2) Citrate => Isocitrate. Citrate <=> cis-Aconitate + H2O (R01325, EC 4.2.1.3). Catalysed by aconitate hydratase: acnA (TC41_0926). Then: Isocitrate <=> cis-Aconitate + H2O (R01900, EC 4.2.1.3). Catalysed by aconitate hydratase: acnA. Alternatively: Citrate <=> Isocitrate (R01324, EC 4.2.1.3). Catalysed by aconitate hydratase: acnA.
3) Isocitrate => 2-Oxoglutarate. Isocitrate + NADP+ <=> Oxalosuccinate + NADPH + H+ (R01899, EC 1.1.1.42). Catalysed by isocitrate dehydrogenase: icd (TC41_1447), icd (TC41_2632). Then: Oxalosuccinate <=> 2-Oxoglutarate + CO2 (R00268, EC 1.1.1.42). Catalysed by isocitrate dehydrogenase: icd. Alternatively: Isocitrate + NADP+ <=> 2-Oxoglutarate + CO2 + NADPH + H+ (R00267, EC 1.1.1.42). Catalysed by isocitrate dehydrogenase: icd. Alternatively: Isocitrate + NAD+ <=> 2-Oxoglutarate + CO2 + NADH + H+ (R00709, EC 1.1.1.41). Catalysed by isocitrate dehydrogenase (NAD+): icd (TC41_0581).

## Leucine biosynthesis, 2-oxoisovalerate => 2-oxoisocaproate (module M00432, complete in this genome)
1) 3-Methyl-2-oxobutanoic acid + Acetyl-CoA => alpha-Isopropylmalate. alpha-Isopropylmalate + CoA <=> Acetyl-CoA + 3-Methyl-2-oxobutanoic acid + H2O (R01213, EC 2.3.3.13). Catalysed by 2-isopropylmalate synthase: leuA (TC41_0345), leuA (TC41_0855).
2) alpha-Isopropylmalate => (2R,3S)-3-Isopropylmalate. alpha-Isopropylmalate <=> 2-Isopropylmaleate + H2O (R03968, EC 4.2.1.33). Catalysed by 3-isopropylmalate/(R)-2-methylmalate dehydratase large subunit: leuC (TC41_2351); 3-isopropylmalate/(R)-2-methylmalate dehydratase small subunit: leuD (TC41_2350). Then: (2R,3S)-3-Isopropylmalate <=> 2-Isopropylmaleate + H2O (R04001, EC 4.2.1.33). Catalysed by 3-isopropylmalate/(R)-2-methylmalate dehydratase large subunit: leuC; 3-isopropylmalate/(R)-2-methylmalate dehydratase small subunit: leuD.
3) (2R,3S)-3-Isopropylmalate => 4-Methyl-2-oxopentanoate. (2R,3S)-3-Isopropylmalate + NAD+ <=> (2S)-2-Isopropyl-3-oxosuccinate + NADH + H+ (R04426, EC 1.1.1.85). Catalysed by 3-isopropylmalate dehydrogenase: leuB (TC41_2352). Then: 4-Methyl-2-oxopentanoate + CO2 <=> (2S)-2-Isopropyl-3-oxosuccinate (R01652). Non-enzymatic.

## Ornithine biosynthesis, glutamate => ornithine (module M00028, partly present)
1) L-Glutamate => N-Acetyl-L-glutamate. Acetyl-CoA + L-Glutamate <=> CoA + N-Acetyl-L-glutamate (R00259, EC 2.3.1.1). Catalysed by amino-acid N-acetyltransferase: argA (TC41_1134).
2) N-Acetyl-L-glutamate => N-Acetyl-L-glutamate 5-phosphate. ATP + N-Acetyl-L-glutamate <=> ADP + N-Acetyl-L-glutamate 5-phosphate (R02649, EC 2.7.2.8). Catalysed by acetylglutamate kinase: argB (TC41_1132).
3) N-Acetyl-L-glutamate 5-phosphate => N-Acetyl-L-glutamate 5-semialdehyde. N-Acetyl-L-glutamate 5-semialdehyde + Orthophosphate + NADP+ <=> N-Acetyl-L-glutamate 5-phosphate + NADPH + H+ (R03443, EC 1.2.1.38). Catalysed by N-acetyl-gamma-glutamyl-phosphate reductase: argC (TC41_1130).
4) N-Acetyl-L-glutamate 5-semialdehyde => N-Acetylornithine. N-Acetylornithine + 2-Oxoglutarate <=> N-Acetyl-L-glutamate 5-semialdehyde + L-Glutamate (R02283, EC 2.6.1.11). Catalysed by acetylornithine/N-succinyldiaminopimelate aminotransferase: argD (TC41_1133).
5) N-Acetylornithine => L-Ornithine. Reaction R00669 or R02282. No gene is listed for this step.

## Isoleucine biosynthesis, pyruvate => 2-oxobutanoate (module M00535, partly present)
1) Pyruvate => (R)-2-Methylmalate. Reaction R07399. No gene is listed for this step.
2) (R)-2-Methylmalate => 2-Methylmaleate. (R)-2-Methylmalate <=> 2-Methylmaleate + H2O (R03896, EC 4.2.1.35). Catalysed by 3-isopropylmalate/(R)-2-methylmalate dehydratase large subunit: leuC; 3-isopropylmalate/(R)-2-methylmalate dehydratase small subunit: leuD.
3) 2-Methylmaleate => D-erythro-3-Methylmalate. 2-Methylmaleate + H2O <=> D-erythro-3-Methylmalate (R03898, EC 4.2.1.35). Catalysed by 3-isopropylmalate/(R)-2-methylmalate dehydratase large subunit: leuC; 3-isopropylmalate/(R)-2-methylmalate dehydratase small subunit: leuD.
4) D-erythro-3-Methylmalate => 2-Oxobutanoate. 2-Oxobutanoate + CO2 + NADH + H+ <=> D-erythro-3-Methylmalate + NAD+ (R00994, EC 1.1.1.85). Catalysed by 3-isopropylmalate dehydrogenase: leuB.

## Further reactions
* L-Aspartate => 4-Phospho-L-aspartate. ATP + L-Aspartate <=> ADP + 4-Phospho-L-aspartate (R00480, EC 2.7.2.4). Catalysed by aspartate kinase: lysC (TC41_1143), lysC (TC41_1387).
* 4-Phospho-L-aspartate => L-Aspartate 4-semialdehyde. L-Aspartate 4-semialdehyde + Orthophosphate + NADP+ <=> 4-Phospho-L-aspartate + NADPH + H+ (R02291, EC 1.2.1.11). Catalysed by aspartate-semialdehyde dehydrogenase: asd (TC41_1386).
* Links 2-Oxoglutarate + L-Phenylalanine and L-Glutamate + Phenylpyruvate. L-Phenylalanine + 2-Oxoglutarate <=> Phenylpyruvate + L-Glutamate (R00694, EC 2.6.1.1). Catalysed by aspartate aminotransferase: aspB (TC41_3138).
* Links 2-Oxoglutarate + L-Tyrosine and L-Glutamate + 3-(4-Hydroxyphenyl)pyruvate. L-Tyrosine + 2-Oxoglutarate <=> 3-(4-Hydroxyphenyl)pyruvate + L-Glutamate (R00734, EC 2.6.1.1). Catalysed by aspartate aminotransferase: aspB.
* 2-Oxoglutarate => Succinyl-CoA. 2-Oxoglutarate + CoA + NAD+ <=> Succinyl-CoA + CO2 + NADH + H+ (R08549, EC 1.2.1.105). Catalysed by 2-oxoglutarate dehydrogenase E1 component: sucA (TC41_2266); dihydrolipoyl dehydrogenase: lpd (TC41_0585); 2-oxoglutarate dehydrogenase E2 component (dihydrolipoamide succinyltransferase): sucB (TC41_2265).
* 2-Oxoadipate => Glutaryl-CoA. 2-Oxoadipate + CoA + NAD+ <=> Glutaryl-CoA + CO2 + NADH + H+ (R01933, EC 1.2.1.-). Catalysed by dihydrolipoyl dehydrogenase: lpd; 2-oxoglutarate dehydrogenase E2 component (dihydrolipoamide succinyltransferase): sucB.
* Pyruvate => Acetyl-CoA. Pyruvate + CoA + NAD+ <=> Acetyl-CoA + CO2 + NADH + H+ (R00209, EC 1.2.1.104). Catalysed by pyruvate dehydrogenase E1 component subunit alpha: pdhA (TC41_0588), pdhA (TC41_0912); pyruvate dehydrogenase E1 component subunit beta: pdhB (TC41_0587), pdhB (TC41_0913); dihydrolipoyl dehydrogenase: lpd; pyruvate dehydrogenase E2 component (dihydrolipoyllysine-residue acetyltransferase): aceF (TC41_0586).
* 3-Methyl-2-oxobutanoic acid => 2-Methylpropanoyl-CoA. 3-Methyl-2-oxobutanoic acid + CoA + NAD+ <=> 2-Methylpropanoyl-CoA + CO2 + NADH + H+ (R01210, EC 1.2.1.25). Catalysed by 2-oxoisovalerate dehydrogenase E1 component subunit alpha: pdhA (TC41_0824); 2-oxoisovalerate dehydrogenase E1 component subunit beta: bkdA2 (TC41_0825); dihydrolipoyl dehydrogenase: lpd; 2-oxoisovalerate dehydrogenase E2 component (dihydrolipoyl transacylase): aceF (TC41_0826).
* 2-Oxobutanoate <=> (S)-2-Aminobutanoate. (S)-2-Aminobutanoate + 2-Oxoglutarate <=> 2-Oxobutanoate + L-Glutamate (R10991, EC 2.6.1.42). Catalysed by branched-chain amino acid aminotransferase: ilvE.
* (S)-3-Methyl-2-oxopentanoic acid => (S)-2-Methylbutanoyl-CoA. (S)-3-Methyl-2-oxopentanoic acid + CoA + NAD+ <=> (S)-2-Methylbutanoyl-CoA + CO2 + NADH + H+ (R03171, EC 1.2.1.25). Catalysed by 2-oxoisovalerate dehydrogenase E1 component subunit alpha: pdhA; 2-oxoisovalerate dehydrogenase E1 component subunit beta: bkdA2; dihydrolipoyl dehydrogenase: lpd; 2-oxoisovalerate dehydrogenase E2 component (dihydrolipoyl transacylase): aceF.
* Oxaloacetate <=> L-Aspartate. L-Aspartate + 2-Oxoglutarate <=> Oxaloacetate + L-Glutamate (R00355, EC 2.6.1.1). Catalysed by aspartate aminotransferase: aspB.
* alpha-Isopropylmalate => (2R,3S)-3-Isopropylmalate. (2R,3S)-3-Isopropylmalate <=> alpha-Isopropylmalate (R10170, EC 4.2.1.33). Catalysed by 3-isopropylmalate/(R)-2-methylmalate dehydratase large subunit: leuC; 3-isopropylmalate/(R)-2-methylmalate dehydratase small subunit: leuD.
* (2R,3S)-3-Isopropylmalate => 4-Methyl-2-oxopentanoate. (2R,3S)-3-Isopropylmalate + NAD+ <=> 4-Methyl-2-oxopentanoate + CO2 + NADH + H+ (R10052, EC 1.1.1.85). Catalysed by 3-isopropylmalate dehydrogenase: leuB.
* 4-Methyl-2-oxopentanoate <=> L-Leucine. L-Leucine + 2-Oxoglutarate <=> 4-Methyl-2-oxopentanoate + L-Glutamate (R01090, EC 2.6.1.42). Catalysed by branched-chain amino acid aminotransferase: ilvE.
* 4-Methyl-2-oxopentanoate => 3-Methylbutanoyl-CoA. 4-Methyl-2-oxopentanoate + CoA + NAD+ <=> 3-Methylbutanoyl-CoA + CO2 + NADH + H+ (R01651, EC 1.2.1.25). Catalysed by 2-oxoisovalerate dehydrogenase E1 component subunit alpha: pdhA; 2-oxoisovalerate dehydrogenase E1 component subunit beta: bkdA2; dihydrolipoyl dehydrogenase: lpd; 2-oxoisovalerate dehydrogenase E2 component (dihydrolipoyl transacylase): aceF.
* 2-(2'-Methylthio)ethylmalic acid <=> 3-(2'-Methylthio)ethylmalic acid (R08620, EC 4.2.1.170). Catalysed by 3-isopropylmalate/(R)-2-methylmalate dehydratase large subunit: leuC.
* Links 2-Oxo-5-methylthiopentanoic acid and Homomethionine. 2-Oxo-5-methylthiopentanoic acid + L-Amino acid <=> Homomethionine + 2-Oxo acid (R08622, EC 2.6.1.-). Catalysed by branched-chain amino acid aminotransferase: ilvE.
* 2-(3'-Methylthio)propylmalic acid <=> 3-(3'-Methylthio)propylmalic acid (R08624, EC 4.2.1.170). Catalysed by 3-isopropylmalate/(R)-2-methylmalate dehydratase large subunit: leuC.
* Links 2-Oxo-6-methylthiohexanoic acid and Dihomomethionine. 2-Oxo-6-methylthiohexanoic acid + L-Amino acid <=> Dihomomethionine + 2-Oxo acid (R08626, EC 2.6.1.-). Catalysed by branched-chain amino acid aminotransferase: ilvE.
* 2-(4'-Methylthio)butylmalic acid <=> 3-(4'-Methylthio)butylmalic acid (R08628, EC 4.2.1.170). Catalysed by 3-isopropylmalate/(R)-2-methylmalate dehydratase large subunit: leuC.
* 2-(5'-Methylthio)pentylmalic acid <=> 3-(5'-Methylthio)pentylmalic acid (R08634, EC 4.2.1.170). Catalysed by 3-isopropylmalate/(R)-2-methylmalate dehydratase large subunit: leuC.
* 2-(6'-Methylthio)hexylmalic acid <=> 3-(6'-Methylthio)hexylmalic acid (R08641, EC 4.2.1.170). Catalysed by 3-isopropylmalate/(R)-2-methylmalate dehydratase large subunit: leuC.
* 2-(7'-Methylthio)heptylmalic acid <=> 3-(7'-Methylthio)heptylmalic acid (R08645, EC 4.2.1.170). Catalysed by 3-isopropylmalate/(R)-2-methylmalate dehydratase large subunit: leuC.

## Modules complete in this genome
* Valine/isoleucine biosynthesis, pyruvate => valine / 2-oxobutanoate => isoleucine (M00019)
* Citrate cycle, first carbon oxidation, oxaloacetate => 2-oxoglutarate (M00010)
* Citrate cycle, second carbon oxidation, 2-oxoglutarate => oxaloacetate (M00011)
* Leucine biosynthesis, 2-oxoisovalerate => 2-oxoisocaproate (M00432)
* Pyruvate oxidation, pyruvate => acetyl-CoA (M00307)
